One subsystem of Gut microbiome atlas model msp_0134, a genome-scale metabolic model of Megamonas funiformis == rupellensis (metagenomic species pangenome msp_0134): 3 reactions.
The model file names no subsystems; reactions are grouped by the subsystem or pathway that their identifiers have in BiGG, VMH, KEGG or MetaCyc, so a group may be only a fragment of its pathway.

1. L-Alanine racemase, EC 5.1.1.1
   L-Alanine <-> D-Alanine  (cytosol)

2. D-Alanine:2-oxoglutarate aminotransferase, EC 2.6.1.21
   2-Oxoglutarate + D-Alanine <-> Pyruvate + D-Glutamate  (cytosol)

3. D-AlanineD-Alanine ligase (ADP-forming), EC 6.3.2.4
   ATP + 2 D-Alanine -> ADP + Phosphate + H+ + Ala-Ala  (cytosol)

Subsystem: D-Alanine metabolism